Glycerolipid metabolism in Yarrowia lipolytica CLIB122
Subsystem of blankName (JBiaggi/GECKO), a genome-scale metabolic model of Yarrowia lipolytica CLIB122. It holds 19 reactions and 27 genes.

reaction | equation | compartment | EC | gene rule | PMID
glycerol-3-phosphate/dihydroxyacetone phosphate acyltransferase | acyl-CoA + glycerol 3-phosphate → CoA + 1-acyl-sn-glycerol 3-phosphate | lipid particle | - | YALI0C00209g | -
DGPP phosphatase | H2O + 1,2-diacylglycerol 3-diphosphate → H+_p+1 + phosphate + phosphatidate | vacuolar membrane | - | YALI0B14531g | -
diacylglycerol pyrophosphate phosphatase | H2O + phosphatidate → phosphate + diglyceride | vacuolar membrane | - | YALI0B14531g | -
DAG lipase, mitochondrion | H2O + diglyceride → H+_p+1 + 1-monoglyceride + fatty acid | mitochondrion | - | YALI0E31515g | -
diacylglycerol pyrophosphate phosphatase | phosphatidate + H2O → phosphate + diglyceride | endoplasmic reticulum membrane | - | YALI0D27016g | -
PC diacylglycerol acyltransferase | phosphatidylcholine + diglyceride ⇌ triglyceride + 1-acylglycerophosphocholine | endoplasmic reticulum membrane | - | YALI0E16797g | -
diacylglycerol acyltransferase | acyl-CoA + diglyceride → CoA + triglyceride | endoplasmic reticulum membrane | - | YALI0E32769g or YALI0D07986g | -
diacylglycerol pyrophosphate phosphatase | H2O + phosphatidate → phosphate + diglyceride | Golgi membrane | - | YALI0B14531g | -
extracellular tributyrin hydrolysis | H2O + tributyrin → butyrate + dibutyrin | extracellular | - | YALI0E34793g and YALI0D24431g | -
extracellular dibutyrin hydrolysis | H2O + dibutyrin → butyrate + monobutyrate | extracellular | - | YALI0A20350g | -
extracellular monobutyrate hydrolysis | H2O + monobutyrate → glycerol + butyrate | extracellular | - | YALI0A20350g | -
alcohol dehydrogenase (glycerol, NADP) | H+_p+1 + NADPH + D-glyceraldehyde → NADP(+) + glycerol | cytoplasm | - | YALI0A15906g or YALI0B07117g or YALI0B21780g or YALI0C09119g or YALI0C13508g or YALI0D04092g or YALI0E18348g or YALI0F06974g or YALI0F18590g or YALI0D07634g | -
glycerol dehydrogenase (NADP-dependent) | NADP(+) + glycerol → H+_p+1 + NADPH + glycerone | cytoplasm | - | YALI0A15906g or YALI0B07117g or YALI0B21780g or YALI0C09119g or YALI0C13508g or YALI0D04092g or YALI0E18348g or YALI0F06974g or YALI0F18590g | - Closed in the default model.
dihydroxyacetone kinase | ATP + glycerone → H+_p+1 + ADP + dihydroxyacetone phosphate | cytoplasm | - | YALI0F09273g or YALI0E20691g | -
glycerol kinase | ATP + glycerol → H+_p+1 + ADP + glycerol 3-phosphate | cytoplasm | - | YALI0F00484g | -
triacylglycerol lipase | H2O + triglyceride → H+_p+1 + fatty acid + diglyceride | lipid particle | - | YALI0D17534g or YALI0F10010g | -
DAG lipase, lipid particle | H2O + diglyceride → H+_p+1 + fatty acid + 1-monoglyceride | lipid particle | - | YALI0D16379g | -
MAG lipase | H2O + 1-monoglyceride → H+_p+1 + glycerol + fatty acid | lipid particle | - | YALI0C14520g | -
diacylglycerol acyltransferase | acyl-CoA + diglyceride → CoA + triglyceride | lipid particle | - | YALI0E32769g or YALI0D07986g | -